A KEGG organism pathway
Organism: Salmonella enterica subsp. enterica serovar Paratyphi B (Prokaryotes > Bacteria > Enterobacteria > Salmonella)
The steps and any description are KEGG's general ones. This genome's genes are matched to them by orthology.

[Reaction sequence 1 (genes listed for only part of it)]
1) L-Aspartate => 4-Phospho-L-aspartate. ATP + L-Aspartate <=> ADP + 4-Phospho-L-aspartate (R00480, EC 2.7.2.4). Catalysed by aspartate kinase: SPAB_05199; bifunctional aspartokinase / homoserine dehydrogenase 1: SPAB_00002; bifunctional aspartokinase / homoserine dehydrogenase 2: SPAB_05082.
2) 4-Phospho-L-aspartate => L-Aspartate 4-semialdehyde. L-Aspartate 4-semialdehyde + Orthophosphate + NADP+ <=> 4-Phospho-L-aspartate + NADPH + H+ (R02291, EC 1.2.1.11). Catalysed by aspartate-semialdehyde dehydrogenase: SPAB_04395.
3) L-Aspartate 4-semialdehyde <=> L-Homoserine. L-Homoserine + NAD+ <=> L-Aspartate 4-semialdehyde + NADH + H+ (R01773, EC 1.1.1.3). Catalysed by bifunctional aspartokinase / homoserine dehydrogenase 1: SPAB_00002; bifunctional aspartokinase / homoserine dehydrogenase 2: SPAB_05082. Alternatively: L-Homoserine + NADP+ <=> L-Aspartate 4-semialdehyde + NADPH + H+ (R01775, EC 1.1.1.3). Catalysed by bifunctional aspartokinase / homoserine dehydrogenase 1: SPAB_00002; bifunctional aspartokinase / homoserine dehydrogenase 2: SPAB_05082.
4) L-Homoserine <=> O-Succinyl-L-homoserine. Succinyl-CoA + L-Homoserine <=> CoA + O-Succinyl-L-homoserine (R01777, EC 2.3.1.46). Catalysed by homoserine O-succinyltransferase/O-acetyltransferase: SPAB_05175.
5) O-Succinyl-L-homoserine => L-Cystathionine. O-Succinyl-L-homoserine + L-Cysteine <=> L-Cystathionine + Succinate (R03260, EC 2.5.1.48). Catalysed by cystathionine gamma-synthase: SPAB_05081.
6) From the product of step 3: L-Homoserine => O-Phospho-L-homoserine. ATP + L-Homoserine <=> ADP + O-Phospho-L-homoserine (R01771, EC 2.7.1.39). Catalysed by homoserine kinase: SPAB_00003.
7) O-Phospho-L-homoserine => L-Cystathionine. Reaction R13363. No gene is listed for this step.
8) L-Cystathionine => L-Homocysteine. L-Cystathionine + H2O <=> L-Homocysteine + Ammonia + Pyruvate (R01286, EC 4.4.1.13). Catalysed by cysteine-S-conjugate beta-lyase: SPAB_03945; cysteine-S-conjugate beta-lyase: SPAB_01742, SPAB_01855.
9) L-Homocysteine => L-Methionine. 5-Methyltetrahydrofolate + L-Homocysteine <=> Tetrahydrofolate + L-Methionine (R00946, EC 2.1.1.13). Catalysed by 5-methyltetrahydrofolate--homocysteine methyltransferase: SPAB_05182. Alternatively: 5-Methyltetrahydropteroyltri-L-glutamate + L-Homocysteine <=> Tetrahydropteroyltri-L-glutamate + L-Methionine (R04405, EC 2.1.1.14). Catalysed by 5-methyltetrahydropteroyltriglutamate--homocysteine methyltransferase: SPAB_04918.

[Reaction sequence 2]
1) L-Serine <=> O-Acetyl-L-serine. L-Serine + Acetyl-CoA <=> O-Acetyl-L-serine + CoA (R00586, EC 2.3.1.30). Catalysed by serine O-acetyltransferase: SPAB_04596.
2) O-Acetyl-L-serine + Hydrogen sulfide => L-Cysteine. O-Acetyl-L-serine + Hydrogen sulfide <=> L-Cysteine + Acetate (R00897, EC 2.5.1.47). Catalysed by cysteine synthase: SPAB_00526, SPAB_03117.

[Reaction sequence 3 (genes listed for only part of it)]
1) L-Methionine => S-Adenosyl-L-methionine. Orthophosphate + Diphosphate + S-Adenosyl-L-methionine <=> ATP + L-Methionine + H2O (R00177, EC 2.5.1.6). Catalysed by S-adenosylmethionine synthetase: SPAB_03853.
2) S-Adenosyl-L-methionine => S-Adenosyl-L-homocysteine. Reaction R10404. No gene is listed for this step.
3) S-Adenosyl-L-homocysteine => S-Ribosyl-L-homocysteine. S-Adenosyl-L-homocysteine + H2O <=> S-Ribosyl-L-homocysteine + Adenine (R00194, EC 3.2.2.9). Catalysed by adenosylhomocysteine nucleosidase: SPAB_00265.
4) S-Ribosyl-L-homocysteine => L-Homocysteine. S-Ribosyl-L-homocysteine <=> (S)-4,5-Dihydroxypentane-2,3-dione + L-Homocysteine (R01291, EC 4.4.1.21). Catalysed by S-ribosylhomocysteine lyase: SPAB_03501.
5) L-Homocysteine => L-Cystathionine. Reaction R10305. No gene is listed for this step.
6) L-Cystathionine <=> L-Cysteine. Reaction R01001. No gene is listed for this step.

[Further reactions]
  S-Adenosyl-L-methionine => S-Adenosylmethioninamine. S-Adenosyl-L-methionine + H+ <=> S-Adenosylmethioninamine + CO2 (R00178, EC 4.1.1.50). Catalysed by S-adenosylmethionine decarboxylase: SPAB_00204.
  S-Adenosylmethioninamine => 5'-Methylthioadenosine. S-Adenosylmethioninamine + Putrescine <=> 5'-Methylthioadenosine + Spermidine (R01920, EC 2.5.1.16). Catalysed by spermidine synthase: SPAB_00205.
  5'-Methylthioadenosine => 5-Methylthio-D-ribose. 5'-Methylthioadenosine + H2O <=> Adenine + 5-Methylthio-D-ribose (R01401, EC 3.2.2.9). Catalysed by adenosylhomocysteine nucleosidase: SPAB_00265.
  5'-Methylthioadenosine => S-Methyl-5-thio-D-ribose 1-phosphate. 5'-Methylthioadenosine + Orthophosphate <=> Adenine + S-Methyl-5-thio-D-ribose 1-phosphate (R01402, EC 2.4.2.28). Catalysed by purine-nucleoside/S-methyl-5'-thioadenosine phosphorylase / adenosine deaminase: SPAB_03372.
  4-Methylthio-2-oxobutanoic acid => L-Methionine. 4-Methylthio-2-oxobutanoic acid + L-Glutamate <=> L-Methionine + 2-Oxoglutarate (R07396, EC 2.6.1.57). Catalysed by aromatic-amino-acid transaminase: SPAB_05233.
  S-Adenosyl-L-methionine => S-Adenosyl-L-homocysteine. S-Adenosyl-L-methionine + DNA cytosine <=> S-Adenosyl-L-homocysteine + 5-Methylcytosine in DNA (R04858, EC 2.1.1.37). Catalysed by DNA (cytosine-5)-methyltransferase 1: SPAB_01156, SPAB_05653.
  L-Homoserine => O-Acetyl-L-homoserine. Acetyl-CoA + L-Homoserine <=> CoA + O-Acetyl-L-homoserine (R01776, EC 2.3.1.31). Catalysed by homoserine O-succinyltransferase/O-acetyltransferase: SPAB_05175.
  O-Acetyl-L-homoserine => L-Homocysteine. O-Acetyl-L-homoserine + Thiosulfate + Thioredoxin + H+ <=> L-Homocysteine + Sulfite + Thioredoxin disulfide + Acetate (R02026). Catalysed by cystathionine gamma-synthase: SPAB_05081.
  O-Acetyl-L-homoserine => L-Cystathionine. O-Acetyl-L-homoserine + L-Cysteine <=> L-Cystathionine + Acetate (R03217, EC 2.5.1.48). Catalysed by cystathionine gamma-synthase: SPAB_05081.
  O-Succinyl-L-homoserine => 2-Oxobutanoate. O-Succinyl-L-homoserine + H2O <=> 2-Oxobutanoate + Succinate + Ammonia (R00999, EC 2.5.1.48). Catalysed by cystathionine gamma-synthase: SPAB_05081.
  2-Oxobutanoate <=> (S)-2-Aminobutanoate. (S)-2-Aminobutanoate + 2-Oxoglutarate <=> 2-Oxobutanoate + L-Glutamate (R10991, EC 2.6.1.42). Catalysed by branched-chain amino acid aminotransferase: SPAB_04848.
  (S)-2-Aminobutanoate => gamma-L-Glutamyl-L-2-aminobutyrate. ATP + L-Glutamate + (S)-2-Aminobutanoate <=> ADP + Orthophosphate + gamma-L-Glutamyl-L-2-aminobutyrate (R10993, EC 6.3.2.2). Catalysed by glutamate---cysteine ligase: SPAB_03503.
  O-Succinyl-L-homoserine => L-Homocysteine. O-Succinyl-L-homoserine + Hydrogen sulfide <=> L-Homocysteine + Succinate (R01288, EC 2.5.1.48). Catalysed by cystathionine gamma-synthase: SPAB_05081.
  L-Cysteine <=> Pyruvate. L-Cysteine + H2O <=> Hydrogen sulfide + Pyruvate + Ammonia (R00782, EC 4.4.1.13, 4.4.1.28). Catalysed by cysteine-S-conjugate beta-lyase: SPAB_03945; cysteine-S-conjugate beta-lyase: SPAB_01742, SPAB_01855; L-cysteine desulfidase: SPAB_03117.
  3-Sulfino-L-alanine => 3-Sulfinylpyruvate. 3-Sulfino-L-alanine + 2-Oxoglutarate <=> 3-Sulfinylpyruvate + L-Glutamate (R02619, EC 2.6.1.1). Catalysed by aspartate aminotransferase: SPAB_02515.
  Mercaptopyruvate => Pyruvate. Mercaptopyruvate + Thioredoxin <=> Hydrogen sulfide + Pyruvate + Thioredoxin disulfide (R03105, EC 2.8.1.2). Catalysed by thiosulfate/3-mercaptopyruvate sulfurtransferase: SPAB_00405.
  L-Cysteine <=> Mercaptopyruvate. L-Cysteine + 2-Oxoglutarate <=> Mercaptopyruvate + Glutamate (R00896, EC 2.6.1.1). Catalysed by aspartate aminotransferase: SPAB_02515.
  L-Cysteate <=> 3-Sulfopyruvate. L-Cysteate + 2-Oxoglutarate <=> 3-Sulfopyruvate + L-Glutamate (R02433, EC 2.6.1.1). Catalysed by aspartate aminotransferase: SPAB_02515.
  L-Cysteine <=> D-Cysteine (R00903, EC 5.1.1.10). Catalysed by amino-acid racemase: SPAB_03754.
  D-Cysteine => Pyruvate. D-Cysteine + H2O <=> Hydrogen sulfide + Ammonia + Pyruvate (R01874, EC 4.4.1.15). Catalysed by D-cysteine desulfhydrase: SPAB_01203.
  L-Cystine => Thiocysteine. L-Cystine + H2O <=> Pyruvate + Ammonia + Thiocysteine (R02408, EC 4.4.1.13). Catalysed by cysteine-S-conjugate beta-lyase: SPAB_03945; cysteine-S-conjugate beta-lyase: SPAB_01742, SPAB_01855.
  L-Serine => Dehydroalanine. L-Serine <=> Dehydroalanine + H2O (R00590, EC 4.3.1.17). Catalysed by L-serine dehydratase: SPAB_00816, SPAB_01388, SPAB_03695, SPAB_04043.
  O-Phospho-L-serine <=> 3-Phosphonooxypyruvate. O-Phospho-L-serine + 2-Oxoglutarate <=> 3-Phosphonooxypyruvate + L-Glutamate (R04173, EC 2.6.1.52). Catalysed by phosphoserine aminotransferase: SPAB_02539.
  3-Phosphonooxypyruvate <=> 3-Phospho-D-glycerate. 3-Phospho-D-glycerate + NAD+ <=> 3-Phosphonooxypyruvate + NADH + H+ (R01513, EC 1.1.1.95). Catalysed by D-3-phosphoglycerate dehydrogenase / 2-oxoglutarate reductase: SPAB_03816.
  O-Phospho-L-serine => L-Cysteine. O-Phospho-L-serine + Hydrogen sulfide <=> L-Cysteine + Orthophosphate (R07274, EC 2.5.1.47). Catalysed by cysteine synthase: SPAB_00526, SPAB_03117.
  O-Acetyl-L-serine => S-Sulfo-L-cysteine. O-Acetyl-L-serine + Thiosulfate <=> S-Sulfo-L-cysteine + Acetate (R03132, EC 2.5.1.144). Catalysed by S-sulfo-L-cysteine synthase (O-acetyl-L-serine-dependent): SPAB_00514.
  L-Methionine S-oxide => L-Methionine. L-Methionine + Thioredoxin disulfide + H2O <=> L-Methionine S-oxide + Thioredoxin (R02025, EC 1.8.4.14). Catalysed by L-methionine (R)-S-oxide reductase: SPAB_01362.
  (2R)-3-Sulfolactate <=> 3-Sulfopyruvate. (2R)-3-Sulfolactate + NAD+ <=> 3-Sulfopyruvate + NADH + H+ (R07136, EC 1.1.1.37). Catalysed by malate dehydrogenase: SPAB_04185.

[Compounds on the reference map, across all species]
S-Adenosyl-L-methionine; S-Adenosyl-L-homocysteine; Pyruvate; L-Alanine; L-Aspartate; Glutathione; Sulfate; L-Serine; L-Methionine; Sulfite; L-Cysteine; 2-Oxobutanoate; L-Homocysteine; 5'-Methylthioadenosine; 3-Phospho-D-glycerate; L-Homoserine; Hydrogen sulfide; Methanethiol; L-Aspartate 4-semialdehyde; L-Cystine; L-Cysteate; 3-Sulfino-L-alanine; D-Cysteine; Mercaptopyruvate; O-Acetyl-L-serine; O-Phospho-L-serine; O-Acetyl-L-homoserine; O-Succinyl-L-homoserine; S-Adenosylmethioninamine; 4-Methylthio-2-oxobutanoic acid; 1-Aminocyclopropane-1-carboxylate; L-Homocystine; Thiocysteine; Dehydroalanine; L-Cystathionine; (S)-2-Aminobutanoate; L-Methionine S-oxide; 4-Phospho-L-aspartate; 5-Methylthio-D-ribose; N-Formylmethionine; 3-Phosphonooxypyruvate; S-Inosyl-L-homocysteine; S-Ribosyl-L-homocysteine; S-Methyl-5-thio-D-ribose 1-phosphate; S-Methyl-5-thio-D-ribulose 1-phosphate; Nicotianamine; Aminoacyl-L-methionine; S-Glutathionyl-L-cysteine; 3-Sulfinylpyruvate; 3-Sulfopyruvate; 3-Mercaptolactate; S-Sulfo-L-cysteine; Ethylene; 3-(Methylthio)propanoate; Sulfur dioxide; 1-Deoxy-D-xylulose 5-phosphate; HSO3-; (S)-3-Sulfolactate; (2R)-3-Sulfolactate; 1,2-Dihydroxy-5-(methylthio)pent-1-en-3-one; 2,3-Diketo-5-methylthiopentyl-1-phosphate; 2-Hydroxy-3-keto-5-methylthiopentenyl-1-phosphate; N-Acyl-L-homoserine lactone; 5'-S-Methyl-5'-thioinosine; gamma-L-Glutamyl-L-2-aminobutyrate; Ophthalmate; S-Methyl-1-thio-D-xylulose 5-phosphate

Name of this pathway: Cysteine and methionine metabolism - Salmonella enterica subsp. enterica serovar Paratyphi B
KEGG pathway spq00270
Class: Metabolism > Amino acid metabolism

Cysteine and methionine are sulfur-containing amino acids. Cysteine is synthesized from serine through different pathways in different organism groups. In bacteria and plants, cysteine is converted from serine (via acetylserine) by transfer of hydrogen sulfide. In animals, methionine-derived homocysteine is used as sulfur source and its condensation product with serine (cystathionine) is converted to cysteine. Cysteine is metabolized to pyruvate in multiple routes. Methionine is an essential amino acid, which animals cannot synthesize. In bacteria and plants, methionine is synthesized from aspartate. S-Adenosylmethionine (SAM), synthesized from methionine and ATP, is a methyl group donor in many important transfer reactions including DNA methylation for regulation of gene expression. SAM may also be used to regenerate methionine in the methionine salvage pathway.

[Modules complete in this genome]
  Cysteine biosynthesis, serine => cysteine (M00021)
  Methionine biosynthesis, aspartate => homoserine => methionine (M00017)

[Related pathways]
  Glycolysis / Gluconeogenesis; Alanine, aspartate and glutamate metabolism; Glycine, serine and threonine metabolism; Valine, leucine and isoleucine biosynthesis; Taurine and hypotaurine metabolism; Glutathione metabolism; Pyruvate metabolism; Propanoate metabolism; Pantothenate and CoA biosynthesis; Terpenoid backbone biosynthesis; Sulfur metabolism
